One subsystem of Path2Models BMID000000141579, a genome-scale metabolic model of Pseudomonas entomophila (strain L48): 27 reactions and 31 genes.
The model assigns no subsystems; reactions are grouped by the KEGG pathway of their KEGG reaction, so a group may be only a fragment of its pathway. Arrows are two-way because the pipeline did not curate directions.

- (6R)-5,10-methylenetetrahydrofolate + dUMP <=> dTMP + dihydrofolate(2-) in the intracellular. 5,10-Methylenetetrahydrofolate:dUMP C-methyltransferase (EC 2.1.1.45), encoded by PSEEN_RS24210 [PSEEN5234] or MetaCyc_GJB8_4970_MONOMER.
- H(+) + NADH(2-) + dihydrofolate(2-) <=> (6S)-5,6,7,8-tetrahydrofolate + NAD(+) in the intracellular. 5,6,7,8-tetrahydrofolate:NAD+ oxidoreductase (EC 1.5.1.3), encoded by PSEEN_RS01235 [PSEEN0273] or folM [PSEEN4623].
- H(+) + NADH(2-) + folate <=> dihydrofolate(2-) + NAD(+) in the intracellular. dihydrofolate:NAD+ oxidoreductase (EC 1.5.1.3), encoded by PSEEN_RS01235 [PSEEN0273].
- H(+) + dihydrofolate(2-) + NADPH <=> NADP(+) + (6S)-5,6,7,8-tetrahydrofolate in the intracellular. 5,6,7,8-tetrahydrofolate:NADP+ oxidoreductase (EC 1.5.1.3), encoded by PSEEN_RS01235 [PSEEN0273] or folM [PSEEN4623] or MetaCyc_GJB8_246_MONOMER.
- H(+) + NADPH + folate <=> dihydrofolate(2-) + NADP(+) in the intracellular. dihydrofolate:NADP+ oxidoreductase (EC 1.5.1.3), encoded by PSEEN_RS01235 [PSEEN0273].
- H(+) + (6R)-5,10-methylenetetrahydrofolate + NADPH <=> 5-methyltetrahydrofolate(2-) + NADP(+) in the intracellular. 5-methyltetrahydrofolate:NADP+ oxidoreductase (EC 1.5.1.20, 1.7.99.5), encoded by metF [PSEEN5038].
- L-methionine zwitterion + (6S)-5,6,7,8-tetrahydrofolate <=> homocysteine zwitterion + 5-methyltetrahydrofolate(2-) in the intracellular. 5-Methyltetrahydrofolate:L-homocysteine S-methyltransferase (EC 2.1.1.13, 2.1.1.14), encoded by metH [PSEEN3382] or PSEEN_RS12725 [PSEEN2747] or metE [PSEEN4639] or MetaCyc_GJB8_3206_MONOMER.
- H(+) + NADH(2-) + (6R)-5,10-methylenetetrahydrofolate <=> 5-methyltetrahydrofolate(2-) + NAD(+) in the intracellular. 5-methyltetrahydrofolate:NAD+ oxidoreductase (EC 1.5.1.20), encoded by metF [PSEEN5038] or MetaCyc_GJB8_4410_MONOMER or MetaCyc_GJB8_4780_MONOMER.
- 2 H(+) + 2 reduced ferredoxin + (6R)-5,10-methylenetetrahydrofolate <=> 2 oxidized ferredoxin + 5-methyltetrahydrofolate(2-) in the intracellular. 5-methyltetrahydrofolate:ferredoxin oxidoreductase (EC 1.5.7.1), encoded by metF [PSEEN5038] or MetaCyc_GJB8_4410_MONOMER.
- H(+) + 5-methyltetrahydrofolate(2-) + dimethyl sulfide <=> trimethylsulfonium + (6S)-5,6,7,8-tetrahydrofolate in the intracellular. Trimethylsulfonium:tetrahydrofolate N-methyltransferase (EC 2.1.1.19), no gene assigned.
- H(+) + N(2)-formyl-N(1)-(5-phospho-D-ribosyl)glycinamide(2-) + (6S)-5,6,7,8-tetrahydrofolate <=> 10-formyltetrahydrofolate(2-) + N(1)-(5-phospho-D-ribosyl)glycinamide(1-) in the intracellular. 10-Formyltetrahydrofolate:5'-phosphoribosylglycinamide formyltransferase (EC 2.1.2.2), encoded by purN [PSEEN1369] or purT [PSEEN4265] or purH [PSEEN4863] or MetaCyc_GJB8_1284_MONOMER.
- 10-formyltetrahydrofolate(2-) + 5-amino-1-(5-phospho-D-ribosyl)imidazole-4-carboxamide(2-) <=> 5-formamido-1-(5-phospho-D-ribosyl)imidazole-4-carboxamide(2-) + (6S)-5,6,7,8-tetrahydrofolate in the intracellular. 10-Formyltetrahydrofolate:5'-phosphoribosyl-5-amino-4-imidazolecarboxamide formyltransferase (EC 2.1.2.3), encoded by purH [PSEEN4863] or purN [PSEEN1369] or purT [PSEEN4265] or MetaCyc_GJB8_4621_MONOMER.
- (6R)-5,10-methylenetetrahydrofolate + H2O + glycine <=> L-serine + (6S)-5,6,7,8-tetrahydrofolate in the intracellular. 5,10-Methylenetetrahydrofolate:glycine hydroxymethyltransferase (EC 2.1.2.1), encoded by glyA [PSEEN0806] or glyA [PSEEN3863] or PSEEN_RS23875 [PSEEN5162] or gcvT [PSEEN4438] or gcvT [PSEEN5309] or MetaCyc_GJB8_751_MONOMER or MetaCyc_GJB8_3660_MONOMER or MetaCyc_GJB8_4899_MONOMER.
- NH4(+) + dihydrolipoylprotein + (6R)-5,10-methylenetetrahydrofolate <=> (6S)-5,6,7,8-tetrahydrofolate + S(8)-aminomethyldihydrolipoylprotein in the intracellular. S-aminomethyldihydrolipoylprotein:(6S)-tetrahydrofolate aminomethyltransferase (ammonia-forming) (EC 2.1.2.10), encoded by gcvT [PSEEN4438] or gcvT [PSEEN5309] or glyA [PSEEN0806] or glyA [PSEEN3863] or PSEEN_RS23875 [PSEEN5162].
- H2O + 10-formyltetrahydrofolate(2-) <=> H(+) + formate + (6S)-5,6,7,8-tetrahydrofolate in the intracellular. 10-Formyltetrahydrofolate amidohydrolase (EC 3.5.1.10), encoded by purU [PSEEN1152] or purU [PSEEN5157] or MetaCyc_GJB8_1082_MONOMER or MetaCyc_GJB8_4894_MONOMER.
- ATP + formate + (6S)-5,6,7,8-tetrahydrofolate <=> 10-formyltetrahydrofolate(2-) + ADP + phosphate in the intracellular. Formate:tetrahydrofolate ligase (ADP-forming) (EC 3.5.4.9, 6.3.4.3), encoded by purN [PSEEN1369] or purT [PSEEN4265] or purH [PSEEN4863] or MetaCyc_GJB8_1758_MONOMER.
- H2O + (6R)-5,10-methenyltetrahydrofolate <=> H(+) + 10-formyltetrahydrofolate(2-) in the intracellular. 5,10-Methenyltetrahydrofolate 5-hydrolase (decyclizing) (EC 3.5.4.9, 6.3.4.3), encoded by folD [PSEEN1862] or MetaCyc_GJB8_1758_MONOMER.
- (6S)-5,6,7,8-tetrahydrofolate + N-formylmethionyl-tRNA(fMet) <=> 10-formyltetrahydrofolate(2-) + Met-tRNA(Met) in the intracellular. 10-Formyltetrahydrofolate:L-methionyl-tRNA N-formyltransferase (EC 2.1.2.9), encoded by fmt [PSEEN0024].
- H2O + N(1)-(5-phospho-D-ribosyl)glycinamide(1-) + (6R)-5,10-methenyltetrahydrofolate <=> 2 H(+) + N(2)-formyl-N(1)-(5-phospho-D-ribosyl)glycinamide(2-) + (6S)-5,6,7,8-tetrahydrofolate in the intracellular. R04326 (EC 2.1.2.2), encoded by purN [PSEEN1369] or purT [PSEEN4265].
- 2 H(+) + 2 NADH(2-) + folate <=> (6S)-5,6,7,8-tetrahydrofolate + 2 NAD(+) in the intracellular. 5,6,7,8-tetrahydrofolate:NAD+ oxidoreductase (EC 1.5.1.3), encoded by PSEEN_RS01235 [PSEEN0273].
- (6R)-5,10-methylenetetrahydrofolate + NAD(+) <=> NADH(2-) + (6R)-5,10-methenyltetrahydrofolate in the intracellular. 5,10-methylenetetrahydrofolate:NAD+ oxidoreductase (EC 1.5.1.15, 1.5.1.5), encoded by folD [PSEEN1862] or MetaCyc_GJB8_1758_MONOMER.
- (6R)-5,10-methylenetetrahydrofolate + NADP(+) <=> (6R)-5,10-methenyltetrahydrofolate + NADPH in the intracellular. 5,10-methylenetetrahydrofolate:NADP+ oxidoreductase (EC 1.5.1.5), encoded by folD [PSEEN1862] or MetaCyc_GJB8_1758_MONOMER.
- H(+) + ATP + 5-Formyltetrahydrofolate <=> H(+) + (6R)-5,10-methenyltetrahydrofolate + ADP + phosphate in the intracellular. 5-Formyltetrahydrofolate cyclo-ligase (ADP-forming) (EC 6.3.3.2), encoded by PSEEN_RS24600 [PSEEN5319].
- H2O + (6R)-5,10-methenyltetrahydrofolate <=> H(+) + 5-Formyltetrahydrofolate in the intracellular. S-Aminomethyldihydrolipoylprotein:(6S)-tetrahydrofolate aminomethyltransferase (ammonia-forming) (EC 2.1.2.10), encoded by gcvT [PSEEN4438] or gcvT [PSEEN5309].
- 2 H(+) + 2 NADPH + folate <=> 2 NADP(+) + (6S)-5,6,7,8-tetrahydrofolate in the intracellular. 5,6,7,8-tetrahydrofolate:NADP+ oxidoreductase (EC 1.5.1.3), encoded by PSEEN_RS01235 [PSEEN0273].
- L-glutamate + 5-formimidoyltetrahydrofolate(2-) <=> N-formimidoyl-L-glutamate(1-) + (6S)-5,6,7,8-tetrahydrofolate in the intracellular. 5-Formiminotetrahydrofolate:L-glutamate N-formiminotransferase (EC 2.1.2.5, 4.3.1.4), encoded by hutG [PSEEN5093].
- D-alanine zwitterion + (6R)-5,10-methylenetetrahydrofolate + H2O <=> 2-methylserine zwitterion + (6S)-5,6,7,8-tetrahydrofolate in the intracellular. 5,10-Methylenetetrahydrofolate:D-alanine 2-hydroxymethyltransferase (EC 2.1.2.7), encoded by glyA [PSEEN0806] or glyA [PSEEN3863] or gcvT [PSEEN4438] or PSEEN_RS23875 [PSEEN5162] or gcvT [PSEEN5309].

Genes: purN, purT, purH, MetaCyc_GJB8_1284_MONOMER, MetaCyc_GJB8_4621_MONOMER, PSEEN_RS24210, MetaCyc_GJB8_4970_MONOMER, glyA, PSEEN_RS23875, gcvT, MetaCyc_GJB8_751_MONOMER, MetaCyc_GJB8_3660_MONOMER, MetaCyc_GJB8_4899_MONOMER, metH, PSEEN_RS12725, metE, MetaCyc_GJB8_3206_MONOMER, purU, MetaCyc_GJB8_1082_MONOMER, MetaCyc_GJB8_4894_MONOMER, PSEEN_RS01235, folM, MetaCyc_GJB8_246_MONOMER, metF, MetaCyc_GJB8_4410_MONOMER, MetaCyc_GJB8_4780_MONOMER, folD, MetaCyc_GJB8_1758_MONOMER, PSEEN_RS24600, fmt, hutG

Subsystem: One carbon pool by folate